A KEGG organism pathway
Organism: Burkholderia cenocepacia DWS 37E-2 (Prokaryotes > Bacteria > Betaproteobacteria > Burkholderia)
Projected from a reference pathway through KEGG orthologs, so not all of it need apply to this organism.
Only part of this genome's gene assignments is listed here.

[Reactions]
  Feruloyl-CoA => 4-Hydroxy-3-methoxyphenyl-beta-hydroxypropanoyl-CoA. Feruloyl-CoA + H2O <=> 4-Hydroxy-3-methoxyphenyl-beta-hydroxypropanoyl-CoA (R05772, EC 4.1.2.61). Catalysed by feruloyl-CoA hydratase/lyase: DM40_3360.
  4-Hydroxy-3-methoxyphenyl-beta-hydroxypropanoyl-CoA <=> 4-Hydroxy-3-methoxy-benzaldehyde + Acetyl-CoA (R05773, EC 4.1.2.61). Catalysed by feruloyl-CoA hydratase/lyase: DM40_3360.

The pathway described above: Biosynthesis of various alkaloids - Burkholderia cenocepacia DWS 37E-2
KEGG pathway bcew00996
Class: Metabolism > Biosynthesis of other secondary metabolites
